Pathway: Porphyrin metabolism - Bacillus sp. JS
KEGG pathway bjs00860
Organism: Bacillus sp. JS (Prokaryotes > Bacteria > Bacilli > Bacillus)
Derived from the reference map by orthology, which does not show that the pathway is active here.
Class: Metabolism > Metabolism of cofactors and vitamins

[Heme biosynthesis, bacteria, glutamyl-tRNA => coproporphyrin III => heme (module M00926, complete in this genome)]
1. L-Glutamyl-tRNA(Glu) => (S)-4-Amino-5-oxopentanoate. L-Glutamyl-tRNA(Glu) + NADPH + H+ <=> (S)-4-Amino-5-oxopentanoate + tRNA(Glu) + NADP+ (R04109, EC 1.2.1.70). Catalysed by glutamyl-tRNA reductase: MY9_2802.
2. (S)-4-Amino-5-oxopentanoate => 5-Aminolevulinate. 5-Aminolevulinate <=> (S)-4-Amino-5-oxopentanoate (R02272, EC 5.4.3.8). Catalysed by glutamate-1-semialdehyde 2,1-aminomutase: MY9_0960, MY9_2797.
3. 5-Aminolevulinate => Porphobilinogen. 2 5-Aminolevulinate <=> Porphobilinogen + 2 H2O (R00036, EC 4.2.1.24). Catalysed by porphobilinogen synthase: MY9_2798.
4. Porphobilinogen => Hydroxymethylbilane. 4 Porphobilinogen + H2O <=> Hydroxymethylbilane + 4 Ammonia (R00084, EC 2.5.1.61). Catalysed by hydroxymethylbilane synthase: MY9_2800.
5. Hydroxymethylbilane => Uroporphyrinogen III. Hydroxymethylbilane <=> Uroporphyrinogen III + H2O (R03165, EC 4.2.1.75). Catalysed by uroporphyrinogen-III synthase: MY9_1336, MY9_2799; uroporphyrinogen III methyltransferase / synthase: MY9_0338.
6. Uroporphyrinogen III => Coproporphyrinogen III. Uroporphyrinogen III <=> Coproporphyrinogen III + 4 CO2 (R03197, EC 4.1.1.37). Catalysed by uroporphyrinogen decarboxylase: MY9_1112.
7. Coproporphyrinogen III => Coproporphyrin III. Coproporphyrinogen III + 3 Oxygen <=> Coproporphyrin III + 3 Hydrogen peroxide (R04178, EC 1.3.3.15). Catalysed by protoporphyrinogen/coproporphyrinogen III oxidase: MY9_1115.
8. Coproporphyrin III => Fe-coproporphyrin III. Fe-coproporphyrin III + 2 H+ <=> Coproporphyrin III + Fe2+ (R11329, EC 4.99.1.9). Catalysed by protoporphyrin/coproporphyrin ferrochelatase: MY9_1114.
9. Fe-coproporphyrin III => Heme. Fe-coproporphyrin III + 2 Hydrogen peroxide <=> Heme + 2 CO2 + 4 H2O (R11522, EC 1.3.98.5). Catalysed by hydrogen peroxide-dependent heme synthase: MY9_3858.

[Siroheme biosynthesis, glutamyl-tRNA => siroheme (module M00846, complete in this genome)]
1. L-Glutamyl-tRNA(Glu) => (S)-4-Amino-5-oxopentanoate. Reaction R04109 (MY9_2802), as in step 1 of module M00926.
2. (S)-4-Amino-5-oxopentanoate => 5-Aminolevulinate. Reaction R02272 (MY9_0960, MY9_2797), as in step 2 of module M00926.
3. 5-Aminolevulinate => Porphobilinogen. Reaction R00036 (MY9_2798), as in step 3 of module M00926.
4. Porphobilinogen => Hydroxymethylbilane. Reaction R00084 (MY9_2800), as in step 4 of module M00926.
5. Hydroxymethylbilane => Uroporphyrinogen III. Reaction R03165 (MY9_1336, MY9_2799, MY9_0338), as in step 5 of module M00926.
6. Uroporphyrinogen III => Precorrin 2. 2 S-Adenosyl-L-methionine + Uroporphyrinogen III <=> 2 S-Adenosyl-L-homocysteine + Precorrin 2 (R03194, EC 2.1.1.107). Catalysed by uroporphyrin-III C-methyltransferase: MY9_1707; uroporphyrinogen III methyltransferase / synthase: MY9_0338.
7. Precorrin 2 => Sirohydrochlorin. Precorrin 2 + NAD+ <=> Sirohydrochlorin + NADH + H+ (R03947, EC 1.3.1.76). Catalysed by precorrin-2 dehydrogenase: MY9_1709.
8. Sirohydrochlorin => Siroheme. Siroheme + 2 H+ <=> Fe2+ + Sirohydrochlorin (R02864, EC 4.99.1.4). Catalysed by sirohydrochlorin ferrochelatase: MY9_1708.

[Heme biosynthesis, plants and bacteria, glutamate => heme (module M00121, partly present)]
1. L-Glutamate => L-Glutamyl-tRNA(Glu). Reaction R05578. No gene is listed for this step.
2. L-Glutamyl-tRNA(Glu) => (S)-4-Amino-5-oxopentanoate. Reaction R04109 (MY9_2802), as in step 1 of module M00926.
3. (S)-4-Amino-5-oxopentanoate => 5-Aminolevulinate. Reaction R02272 (MY9_0960, MY9_2797), as in step 2 of module M00926.
4. 5-Aminolevulinate => Porphobilinogen. Reaction R00036 (MY9_2798), as in step 3 of module M00926.
5. Porphobilinogen => Hydroxymethylbilane. Reaction R00084 (MY9_2800), as in step 4 of module M00926.
6. Hydroxymethylbilane => Uroporphyrinogen III. Reaction R03165 (MY9_1336, MY9_2799, MY9_0338), as in step 5 of module M00926.
7. Uroporphyrinogen III => Coproporphyrinogen III. Reaction R03197 (MY9_1112), as in step 6 of module M00926.
8. Coproporphyrinogen III => Protoporphyrinogen IX. Coproporphyrinogen III + 2 S-Adenosyl-L-methionine <=> Protoporphyrinogen IX + 2 CO2 + 2 L-Methionine + 2 5'-Deoxyadenosine (R06895, EC 1.3.98.3). Catalysed by oxygen-independent coproporphyrinogen III oxidase: MY9_1079, MY9_2575.
9. Protoporphyrinogen IX => Protoporphyrin. Protoporphyrinogen IX + 3 Oxygen <=> Protoporphyrin + 3 Hydrogen peroxide (R03222, EC 1.3.3.4). Catalysed by protoporphyrinogen/coproporphyrinogen III oxidase: MY9_1115.
10. Protoporphyrin => Heme. Protoporphyrin + Fe2+ <=> Heme + 2 H+ (R00310, EC 4.98.1.1). Catalysed by protoporphyrin/coproporphyrin ferrochelatase: MY9_1114.

[Further reactions]
Cob(II)yrinate a,c diamide => Adenosyl cobyrinate a,c diamide. 2 ATP + 2 Cob(II)yrinate a,c diamide + [Reduced NADPH---hemoprotein reductase] <=> 2 Triphosphate + 2 Adenosyl cobyrinate a,c diamide + [Oxidized NADPH---hemoprotein reductase] (R12184, EC 2.5.1.17). Catalysed by cob(I)alamin adenosyltransferase: MY9_3356.
Cob(I)yrinate a,c diamide => Adenosyl cobyrinate a,c diamide. Cob(I)yrinate a,c diamide + ATP <=> Adenosyl cobyrinate a,c diamide + Triphosphate (R05220, EC 2.5.1.17). Catalysed by cob(I)alamin adenosyltransferase: MY9_3356.
Uroporphyrinogen I => Coproporphyrinogen I. Uroporphyrinogen I <=> Coproporphyrinogen I + 4 CO2 (R04972, EC 4.1.1.37). Catalysed by uroporphyrinogen decarboxylase: MY9_1112.
Heme => Heme O. Heme + H2O + trans,trans-Farnesyl diphosphate <=> Heme O + Diphosphate (R07411, EC 2.5.1.141). Catalysed by heme o synthase: MY9_1320, MY9_1630.
Heme O => Heme A. Heme O + H2O + 2 Acceptor <=> Heme A + 2 Reduced acceptor (R07412, EC 1.17.99.9). Catalysed by heme a synthase: MY9_1628.
Heme => 5-Oxo-delta-bilirubin + Fe2+. Heme + 5 Reduced acceptor + 4 Oxygen <=> 5-Oxo-delta-bilirubin + Fe2+ + Formaldehyde + 5 Acceptor + 4 H2O (R10468, EC 1.14.99.48). Catalysed by heme oxygenase (staphylobilin-producing): MY9_0807.
Cob(I)alamin => Cobamide coenzyme. ATP + Cob(I)alamin <=> Triphosphate + Cobamide coenzyme (R01492, EC 2.5.1.17). Catalysed by cob(I)alamin adenosyltransferase: MY9_3356.
Cobinamide => Adenosyl cobinamide. ATP + Cobinamide <=> Triphosphate + Adenosyl cobinamide (R07268, EC 2.5.1.17). Catalysed by cob(I)alamin adenosyltransferase: MY9_3356.

[Modules complete in this genome]
Siroheme biosynthesis, glutamyl-tRNA => siroheme (M00846)
Heme biosynthesis, bacteria, glutamyl-tRNA => coproporphyrin III => heme (M00926)
